One subsystem of B_producta (DriesClose/Validation-PaRMMoSaHN), a genome-scale metabolic model of an organism or community that the file does not name: 7 reactions and 2 genes.

- H2O + Gluconolactone → H+ + GLCN in the cytosol. D-Glucono-1,5-lactone lactonohydrolase (EC 3.1.1.17), no gene assigned. KEGG R01519; MetaNetX MNXR107037.
- NADH + 6-Phospho-2-dehydro-D-gluconate → NAD + 6-Phospho-D-gluconate in the cytosol. 6-Phospho-2-dehydro-D-gluconate:NAD+ 2-oxidoreductase (EC 1.1.1.43), encoded by OCPOBL_20335 or OCPOBL_23775. KEGG R02032; MetaNetX MNXR107282.
- NADPH + 6-Phospho-2-dehydro-D-gluconate → NADP + 6-Phospho-D-gluconate in the cytosol. 6-phospho-D-gluconate:NADP+ 2-oxidoreductase (EC 1.1.1.43), encoded by OCPOBL_20335 or OCPOBL_23775. KEGG R02034; MetaNetX MNXR102540.
- H2O + L-Arabinono-1,5-lactone → H+ + L-Arabinonate in the cytosol. L-Arabinono-1,5-lactone lactonohydrolase (EC 3.1.1.17), no gene assigned.
- H2O + L-Gulonolactone ⇌ H+ + Gulonate in the cytosol. L-Gulono-1,4-lactone lactonohydrolase (EC 3.1.1.17), no gene assigned. KEGG R02933; MetaNetX MNXR100250.
- H2O + 2-Oxepanone → H+ + 6-Hydroxyhexanoate in the cytosol. epsilon-Caprolactone lactonohydrolase (EC 3.1.1.17), no gene assigned. KEGG R03751; MetaNetX MNXR108397.
- H2O + Dehydroascorbate → 2,3-Dioxo-L-gulonate in the cytosol. L-Dehydroascorbate lactonohydrolase (EC 3.1.1.17), no gene assigned. KEGG R04785; MetaNetX MNXR97151.

Genes: OCPOBL_20335, OCPOBL_23775

Subsystem: glucose degradation (oxidative)